NL_bin_34_pep (JianfengLiu1/Biohydrogen_GEMs_iMeta): Reactions with no subsystem
Organism: an organism or community that the file does not name
17 reactions and 7 genes.

- 3'-Phosphoadenylylselenate + Reduced thioredoxin => 2 H+ + Adenosine 3',5'-bisphosphate + Selenite + Oxidized thioredoxin in the cytosol. Phosphoadenylyl selenate reductase  thioredoxin, encoded by NL_bin_34_GM000592.
- Chorismate + Ammonia => Anthranilate + H2O + Pyruvate in the cytosol. Anthranilate synthase (NH3), encoded by NL_bin_34_GM000529.
- ATP + Ammonia + UTP => ADP + CTP + H+ + Phosphate in the cytosol. CTP synthase (NH3), encoded by NL_bin_34_GM001699.
- 0.000223 10-Formyltetrahydrofolate + 0.513689 L-Alanine + 0.000223 S-Adenosyl-L-methionine + 0.295792 L-Arginine + 0.241055 L-Asparagine + 0.241055 L-Aspartate + 54.1248 ATP + 0.005205 Calcium + 0.005205 Chloride + 0.000576 CoA + 0.0001 Co2+ + 0.133508 CTP + 0.000709 Copper + 0.09158 L-Cysteine + 0.026166 DATP + 0.027017 DCTP + 0.027017 DGTP + 0.026166 DTTP + 0.000223 FAD + 0.006715 Fe2+ + 0.007808 Iron (Fe3+) + 0.26316 L-Glutamine + 0.26316 L-Glutamate + 0.612638 Glycine + 0.215096 GTP + 48.6015 H2O + 0.094738 L-Histidine + 0.290529 L-Isoleucine + 0.195193 Potassium + 0.450531 L-Leucine + 0.343161 L-Lysine + 0.153686 L-Methionine + 0.008675 Magnesium + 0.000223 5,10-Methylenetetrahydrofolate + 0.000691 Manganese + 0.0001 Menaquinol 8 + 0.001831 NAD+ + 0.000447 NADP+ + 0.185265 L-Phenylalanine + 0.221055 L-Proline + 0.000223 Pyridoxal 5'-phosphate + 0.000223 Riboflavin C17H20N4O6 + 0.215792 L-Serine + 0.004338 Sulfate + 0.000223 5,6,7,8-Tetrahydrofolate + 0.000223 Thiamine diphosphate + 0.253687 L-Threonine + 0.056843 L-Tryptophan + 0.137896 L-Tyrosine + 0.1 Undecaprenyl-diphospho-N-acetylmuramoyl-(N-acetylglucosamine)-L-ala-D-glu-meso-2,6-diaminopimeloyl-D-ala-D-ala + 0.144104 UTP + 0.423162 L-Valine + 0.000341 Zinc => 53.95 ADP + 53.95 H+ + 53.9457 Phosphate + 0.773903 Diphosphate in the cytosol. Biomass reaction, no gene assigned.
- D-Galactose <=> Alpha D galactose in the cytosol. Aldose 1 epimerase, no gene assigned.
- Alpha D galactose + ATP => ADP + Alpha-D-Galactose 1-phosphate + H+ in the cytosol. Galactokinase, encoded by NL_bin_34_GM002323.
- ATP + L-Glutamate + Ammonia => ADP + L-Glutamine + Phosphate in the cytosol. Glutamine synthetase, encoded by NL_bin_34_GM000373.
- H+ + Bicarbonate <=> Carbonic acid in the cytosol. Carboxylic acid dissociation, spontaneous (no gene).
- 2-C-methyl-D-erythritol 2,4-cyclodiphosphate + 2 Reduced ferredoxin + H+ => 2 Oxidized ferredoxin + 1-hydroxy-2-methyl-2-(E)-butenyl 4-diphosphate + H2O in the cytosol. 2C-methyl-D-erythritol 2,4 cyclodiphosphate dehydratase (FRDX), no gene assigned.
- Hydrogen peroxide + H+ + NADH => 2 H2O + NAD+ in the cytosol. NADH peroxidase (EC 1.11.1.1), encoded by NL_bin_34_GM000174.
- Farnesyl diphosphate + 4 Isopentenyl diphosphate => All-trans-Heptaprenyl diphosphate + 4 Diphosphate in the cytosol. Prenyl transferase, no gene assigned.
- C'-(3-Indolyl)-glycerol 3-phosphate => Glyceraldehyde 3-phosphate + Indole in the cytosol. Tryptophan synthase, encoded by NL_bin_34_GM000525.
- Indole + L-Serine <=> H2O + L-Tryptophan in the cytosol. Tryptophan synthase, encoded by NL_bin_34_GM000525.
- NADH <=> NAD+ in the cytosol. NADH, no gene assigned.
- NADPH <=> NADP+ in the cytosol. NADPH, no gene assigned.
- 3'-Phosphoadenylylselenate + Glutaredoxin (reduced) => Glutaredoxin (oxidized) + 2 H+ + Adenosine 3',5'-bisphosphate + Selenite in the cytosol. Phosphoadenylyl selenate reductase  glutaredoxin, encoded by NL_bin_34_GM000592.
- Glutaredoxin (oxidized) + 2 Reduced glutathione => Glutaredoxin (reduced) + Oxidized glutathione in the cytosol. Glutaredoxin reductase (EC 1.8.4.2), no gene assigned.

Genes: NL_bin_34_GM000592, NL_bin_34_GM000529, NL_bin_34_GM001699, NL_bin_34_GM002323, NL_bin_34_GM000373, NL_bin_34_GM000174, NL_bin_34_GM000525